One subsystem of EMBL GEMs Ruminococcus torques ATCC 27756, a genome-scale metabolic model of Ruminococcus torques ATCC 27756: 5 reactions and 1 gene.
The model file names no subsystems; reactions are grouped by the subsystem or pathway that their identifiers have in BiGG, VMH, KEGG or MetaCyc, so a group may be only a fragment of its pathway.

1. 2hh24dd hydratase
   H2O + 2-Hydroxyhepta-2-4-dienedioate -> 4-Hydroxy-2-ketopimelate  (cytosol)

2. 4h2kpi Lyase, EC 4.1.2.52
   4-Hydroxy-2-ketopimelate -> Pyruvate + Succinic semialdehyde  (cytosol)

3. 4 hydroxyphenylacetate 3 monooxygenase FADH2, EC 1.14.14.9
   FADH2 + O2 + 4-Hydroxyphenylacetate -> FAD + H2O + 3-4-Dihydroxyphenylacetate  (cytosol)

4. 3 4 dihydroxyphenylacetate 2 3 dioxygenase, EC 1.13.11.15
   O2 + 3-4-Dihydroxyphenylacetate -> H+ + 2-Hydroxy-5-carboxymethylmuconate-Semialdehyde  (cytosol)

5. 4 carboxy 2 hydroxymuconate 6 semialdehyde dehydrogenase, EC 1.2.1.60
   H2O + NAD+ + 2-Hydroxy-5-carboxymethylmuconate-Semialdehyde -> 2 H+ + NADH + 5-Carboxymethyl-2-hydroxymuconate  (cytosol)
   Genes: WP_004845580.1

Subsystem: 4 hydroxyphenylacetate catabolism